One subsystem of 119857.297 (emmamglass/PATHGENN), a genome-scale metabolic model of Francisella tularensis subsp. holarctica: 3 reactions and 1 gene.
The model file names no subsystems; reactions are grouped by the subsystem or pathway that their identifiers have in BiGG, VMH, KEGG or MetaCyc, so a group may be only a fragment of its pathway.
Gene identifiers with a prefix, such as fth:FTH_0585, appear to be sequence matches in KEGG and can belong to other species.

- O2 + Myristoyl-CoA => H2O2 + (2E)-Tetradecenoyl-CoA in the cytosol. Acyl-Coa Oxidase (EC 1.3.3.6), encoded by fth:FTH_0585.
- O2 + Palmitoyl-CoA => H2O2 + (2E)-Hexadecenoyl-CoA in the cytosol. Acyl-Coa Oxidase (EC 1.3.3.6), encoded by fth:FTH_0585.
- O2 + Hexanoyl-CoA => H2O2 + (2E)-Hexenoyl-CoA in the cytosol. Acyl-Coa Oxidase (EC 1.3.3.6), encoded by fth:FTH_0585.

Subsystem: fatty acid beta-oxidation II (peroxisome)